One subsystem of Acidaminococcus fermentans DSM 20731 (complicatedZ/CGP), a genome-scale metabolic model of Acidaminococcus fermentans DSM 20731: 31 reactions and 1 gene.
The model file names no subsystems; reactions are grouped by the subsystem or pathway that their identifiers have in BiGG, VMH, KEGG or MetaCyc, so a group may be only a fragment of its pathway.

- F1alpha + H2O -> Core 6 + D-Galactose in the periplasm. Beta-galactosidase, mucin-type O-glycans, extracellular, periplasmatic, no gene assigned.
- Core 6 + H2O -> Tn antigen + N-acetyl-D-glucosamine in the periplasm. N-acetylglucosaminidase, mucin-type O-glycans, extracellular, periplasmatic, no gene assigned.
- Tn antigen + H2O -> protein-linked serine or threonine residue (O-glycosylation site) + N-acetyl-D-galactosamine in the periplasm. N-acetylgalactosaminidase, mucin-type O-glycans, extracellular, periplasmatic, no gene assigned.
- Core 8 + H2O -> Tn antigen + D-Galactose in the periplasm. Beta-galactosidase, mucin-type O-glycans, extracellular, periplasmatic, no gene assigned.
- Core 5 + H2O -> Tn antigen + N-acetyl-D-galactosamine in the periplasm. N-acetylgalactosaminidase, mucin-type O-glycans, extracellular, periplasmatic, no gene assigned.
- Core 7 + H2O -> Tn antigen + N-acetyl-D-galactosamine in the periplasm. N-acetylgalactosaminidase, mucin-type O-glycans, extracellular, periplasmatic, no gene assigned.
- GlcNAc-alpha-1,4-Core 2 + H2O -> N-acetyl-D-glucosamine + Core 2 in the periplasm. N-acetylglucosaminidase, mucin-type O-glycans, extracellular, periplasmatic, no gene assigned.
- Core 2 + H2O -> T antigen (core 1) + N-acetyl-D-glucosamine in the periplasm. N-acetylglucosaminidase, mucin-type O-glycans, extracellular, periplasmatic, no gene assigned.
- T antigen (core 1) + H2O -> Tn antigen + D-Galactose in the periplasm. Beta-galactosidase, mucin-type O-glycans, extracellular, periplasmatic, no gene assigned.
- GlcNAc-alpha-1,4-Core 1 + H2O -> T antigen (core 1) + N-acetyl-D-glucosamine in the periplasm. N-acetylglucosaminidase, mucin-type O-glycans, extracellular, periplasmatic, no gene assigned.
- Core 4 + H2O -> N-acetyl-D-glucosamine + Core 3 in the periplasm. N-acetylglucosaminidase, mucin-type O-glycans, extracellular, periplasmatic, no gene assigned.
- Core 3 + H2O -> Tn antigen + N-acetyl-D-glucosamine in the periplasm. N-acetylglucosaminidase, mucin-type O-glycans, extracellular, periplasmatic, no gene assigned.
- H2O + sialyl-Tn antigen -> Tn antigen + N-acetylneuraminate in the periplasm. Sialidase, mucin-type O-glycans, extracellular, periplasmatic, no gene assigned.
- disialyl-T antigen + H2O -> N-acetylneuraminate + sialyl-T antigen in the periplasm. Sialidase, mucin-type O-glycans, extracellular, periplasmatic, no gene assigned.
- H2O + sialyl-T antigen -> T antigen (core 1) + N-acetylneuraminate in the periplasm. Sialidase, mucin-type O-glycans, extracellular, periplasmatic, no gene assigned.
- L-Fuconate -> 2-Dehydro-3-deoxy-L-fuconate + H2O in the cytosol. L-fuconate hydro-lyase, encoded by BBBR_RS08915.
- F1alpha + H2O -> Core 6 + D-Galactose in the extracellular space. Beta-galactosidase, mucin-type O-glycans, extracellular (EC 3.2.1.23), no gene assigned.
- Core 6 + H2O -> Tn antigen + N-acetyl-D-glucosamine in the extracellular space. N-acetylglucosaminidase, mucin-type O-glycans, extracellular (EC 3.2.1.49), no gene assigned.
- Tn antigen + H2O -> protein-linked serine or threonine residue (O-glycosylation site) + N-acetyl-D-galactosamine in the extracellular space. N-acetylgalactosaminidase, mucin-type O-glycans, extracellular (EC 3.2.1.49), no gene assigned.
- Core 8 + H2O -> Tn antigen + D-Galactose in the extracellular space. Beta-galactosidase, mucin-type O-glycans, extracellular (EC 3.2.1.23), no gene assigned.
- Core 5 + H2O -> Tn antigen + N-acetyl-D-galactosamine in the extracellular space. N-acetylgalactosaminidase, mucin-type O-glycans, extracellular (EC 3.2.1.49), no gene assigned.
- Core 7 + H2O -> Tn antigen + N-acetyl-D-galactosamine in the extracellular space. N-acetylgalactosaminidase, mucin-type O-glycans, extracellular (EC 3.2.1.49), no gene assigned.
- GlcNAc-alpha-1,4-Core 2 + H2O -> N-acetyl-D-glucosamine + Core 2 in the extracellular space. N-acetylglucosaminidase, mucin-type O-glycans, extracellular (EC 3.2.1.49), no gene assigned.
- Core 2 + H2O -> T antigen (core 1) + N-acetyl-D-glucosamine in the extracellular space. N-acetylglucosaminidase, mucin-type O-glycans, extracellular (EC 3.2.1.49), no gene assigned.
- T antigen (core 1) + H2O -> Tn antigen + D-Galactose in the extracellular space. Beta-galactosidase, mucin-type O-glycans, extracellular (EC 3.2.1.23), no gene assigned.
- GlcNAc-alpha-1,4-Core 1 + H2O -> T antigen (core 1) + N-acetyl-D-glucosamine in the extracellular space. N-acetylglucosaminidase, mucin-type O-glycans, extracellular (EC 3.2.1.49), no gene assigned.
- Core 4 + H2O -> N-acetyl-D-glucosamine + Core 3 in the extracellular space. N-acetylglucosaminidase, mucin-type O-glycans, extracellular (EC 3.2.1.49), no gene assigned.
- Core 3 + H2O -> Tn antigen + N-acetyl-D-glucosamine in the extracellular space. N-acetylglucosaminidase, mucin-type O-glycans, extracellular (EC 3.2.1.49), no gene assigned.
- H2O + sialyl-Tn antigen -> Tn antigen + N-acetylneuraminate in the extracellular space. Sialidase, mucin-type O-glycans, extracellular (EC 3.2.1.18), no gene assigned.
- disialyl-T antigen + H2O -> N-acetylneuraminate + sialyl-T antigen in the extracellular space. Sialidase, mucin-type O-glycans, extracellular (EC 3.2.1.18), no gene assigned.
- H2O + sialyl-T antigen -> T antigen (core 1) + N-acetylneuraminate in the extracellular space. Sialidase, mucin-type O-glycans, extracellular (EC 3.2.1.18), no gene assigned.

Subsystem: O-glycan degradation